Reactions with no subsystem in an organism or community that the file does not name (part 41 of 119)
Subsystem of pcSecKmarx_NG (edkerk/pcSecYeastSpecies), a genome-scale metabolic model of an organism or community that the file does not name. It holds 17609 reactions and 738 genes.

7616. KLMA_60557 folding into vm (KLMA_60557_folding_vm)
   KLMA_60557_peptide → KLMA_60557_folding  (vacuolar membrane)

7617. KLMA_60557 Misfolding (KLMA_60557_misfold_vm)
   KLMA_60557_folding → KLMA_60557_misfolding  (vacuolar membrane)

7618. KLMA_60557 Misfolding (KLMA_60557_degradation_misfolding_vm)
   KLMA_60557_misfolding → KLMA_60557_subunit  (vacuolar membrane)

7619. KLMA 60558 M9 ERAD2B (KLMA_60558_ERAD2B)
   KLMA_60558_M9_misf → KLMA_60558_M9_misf_G1  (endoplasmic reticulum)

7620. KLMA 60558 M9 GPImisfoldII (KLMA_60558_ERAD5B)
   KLMA_60558_M9_misf_G3 → KLMA_60558_M9_misf_G4  (endoplasmic reticulum)

7621. KLMA_60558_M9_Survaliancecplx formation of misfoled protein_Yos9p_Hrd3p_Hrd1p_Usa1p_Der1p (KLMA_60558_ERADL_sec_Cue1p_Ubc6p_Ubc7p_Yos9p_Hrd1p_Hrd3p_Der1p_Usa1p_complex)
   KLMA_60558_M9_misf_G4 → KLMA_60558_M9_misf_G5  (endoplasmic reticulum)

7622. KLMA_60558_degradation_misfolding_c
   KLMA 60558 misfolding → KLMA 60558 subunit  (cytoplasm)

7623. r_KLMA_60558_subunit_degradation
   709 ATP + 709 H2O + KLMA 60558 subunit → 709 H+ + 709 ADP + 709 phosphate + 47 L-glycine + 45 L-serine + 21 L-glutamate + 16 L-glutamine + 13 L-aspartate + 54 L-alanine + 18 L-asparagine + 13 L-arginine + 24 L-threonine + 10 L-cysteine + 4 L-tryptophan + 21 L-methionine + 56 L-leucine + 54 L-valine + 42 L-isoleucine + 27 L-lysine + 15 L-proline + 7 L-histidine + 39 L-phenylalanine + 21 L-tyrosine  (cytoplasm)

7624. KLMA 60558 M9 cycle accumulation (KLMA_60558_cycle_accumulation)
   KLMA_60558_M9_misf → KLMA_60558_M9_misf2  (endoplasmic reticulum)

7625. KLMA 60558 M8 GLNG Golgi N linked glycosylation I sec ManI complex (KLMA_60558_GLNG_Golgi_N_linked_glycosylation_I_sec_ManI_complex)
   9 H2O[Golgi] + KLMA 60558 M8[Golgi] → 9 D-mannose[Golgi] + KLMA 60558 M8 M5[Golgi]  (Golgi)

7626. KLMA 60558 M8 GLNG Golgi N linked glycosylation II sec ManII complex (KLMA_60558_GLNG_Golgi_N_linked_glycosylation_II_sec_ManII_complex)
   3 H2O[Golgi] + KLMA 60558 M8 M5[Golgi] → 3 D-mannose[Golgi] + KLMA 60558 M8 M3[Golgi]  (Golgi)

7627. KLMA 60558 M8 GLNG Golgi N linked glycosylation III sec GnTI complex (KLMA_60558_GLNG_Golgi_N_linked_glycosylation_III_sec_GnTI_complex)
   3 UDP-N-acetyl-alpha-D-glucosamine[Golgi] + KLMA 60558 M8 M3[Golgi] → 3 UDP[Golgi] + 3 H+[Golgi] + KLMA 60558 M8 GNG M3GNA3[Golgi]  (Golgi)

7628. KLMA 60558 M8 GLNG Golgi N linked glycosylation II sec GnTII complex (KLMA_60558_GLNG_Golgi_N_linked_glycosylation_II_sec_GnTII_complex)
   3 UDP-N-acetyl-alpha-D-glucosamine[Golgi] + KLMA 60558 M8 GNG M3GNA3[Golgi] → 3 UDP[Golgi] + 3 H+[Golgi] + KLMA 60558 M8 GNG M3GNA4[Golgi]  (Golgi)

7629. KLMA 60558 M8 GLNG Golgi N linked glycosylation II sec GalT complex (KLMA_60558_GLNG_Golgi_N_linked_glycosylation_II_sec_GalT_complex)
   6 UDP-D-galactose[Golgi] + KLMA 60558 M8 GNG M3GNA4[Golgi] → 6 UDP[Golgi] + KLMA 60558 M8 GNG M3GNA4G2[Golgi]  (Golgi)

7630. KLMA 60558 M8 GLNG Golgi N linked glycosylation II sec SiaT complex (KLMA_60558_GLNG_Golgi_N_linked_glycosylation_II_sec_SiaT_complex)
   6 CMP-N-acetylneuraminate[Golgi] + KLMA 60558 M8 GNG M3GNA4G2[Golgi] → 6 CMP[Golgi] + KLMA 60558 M8 GNG M3GNA4G2S2[Golgi]  (Golgi)

7631. KLMA_60558_M8_GNG_M3GNA4G2S2 Mature (KLMA_60558_Mature)
   KLMA 60558 M8 GNG M3GNA4G2S2[Golgi] → KLMA 60558 M8 GNG M3GNA4G2S2 mature[Golgi]  (Golgi)

7632. KLMA 70001 M9 ERAD2B (KLMA_70001_ERAD2B)
   KLMA_70001_M9_misf → KLMA_70001_M9_misf_G1  (endoplasmic reticulum)

7633. KLMA 70001 M9 GPImisfoldII (KLMA_70001_ERAD5B)
   KLMA_70001_M9_misf_G3 → KLMA_70001_M9_misf_G4  (endoplasmic reticulum)

7634. KLMA_70001_M9_Survaliancecplx formation of misfoled protein_Yos9p_Hrd3p_Hrd1p_Usa1p_Der1p (KLMA_70001_ERADL_sec_Cue1p_Ubc6p_Ubc7p_Yos9p_Hrd1p_Hrd3p_Der1p_Usa1p_complex)
   KLMA_70001_M9_misf_G4 → KLMA_70001_M9_misf_G5  (endoplasmic reticulum)

7635. KLMA_70001_degradation_misfolding_c
   KLMA 70001 misfolding → KLMA 70001 subunit  (cytoplasm)

7636. r_KLMA_70001_subunit_degradation
   709 ATP + 709 H2O + KLMA 70001 subunit → 709 H+ + 709 ADP + 709 phosphate + 48 L-glycine + 45 L-serine + 21 L-glutamate + 16 L-glutamine + 12 L-aspartate + 54 L-alanine + 18 L-asparagine + 13 L-arginine + 24 L-threonine + 10 L-cysteine + 4 L-tryptophan + 21 L-methionine + 56 L-leucine + 54 L-valine + 42 L-isoleucine + 27 L-lysine + 15 L-proline + 7 L-histidine + 39 L-phenylalanine + 21 L-tyrosine  (cytoplasm)

7637. KLMA 70001 M9 cycle accumulation (KLMA_70001_cycle_accumulation)
   KLMA_70001_M9_misf → KLMA_70001_M9_misf2  (endoplasmic reticulum)

7638. KLMA 70001 M8 GLNG Golgi N linked glycosylation I sec ManI complex (KLMA_70001_GLNG_Golgi_N_linked_glycosylation_I_sec_ManI_complex)
   9 H2O[Golgi] + KLMA 70001 M8[Golgi] → 9 D-mannose[Golgi] + KLMA 70001 M8 M5[Golgi]  (Golgi)

7639. KLMA 70001 M8 GLNG Golgi N linked glycosylation II sec ManII complex (KLMA_70001_GLNG_Golgi_N_linked_glycosylation_II_sec_ManII_complex)
   3 H2O[Golgi] + KLMA 70001 M8 M5[Golgi] → 3 D-mannose[Golgi] + KLMA 70001 M8 M3[Golgi]  (Golgi)

7640. KLMA 70001 M8 GLNG Golgi N linked glycosylation III sec GnTI complex (KLMA_70001_GLNG_Golgi_N_linked_glycosylation_III_sec_GnTI_complex)
   3 UDP-N-acetyl-alpha-D-glucosamine[Golgi] + KLMA 70001 M8 M3[Golgi] → 3 UDP[Golgi] + 3 H+[Golgi] + KLMA 70001 M8 GNG M3GNA3[Golgi]  (Golgi)

7641. KLMA 70001 M8 GLNG Golgi N linked glycosylation II sec GnTII complex (KLMA_70001_GLNG_Golgi_N_linked_glycosylation_II_sec_GnTII_complex)
   3 UDP-N-acetyl-alpha-D-glucosamine[Golgi] + KLMA 70001 M8 GNG M3GNA3[Golgi] → 3 UDP[Golgi] + 3 H+[Golgi] + KLMA 70001 M8 GNG M3GNA4[Golgi]  (Golgi)

7642. KLMA 70001 M8 GLNG Golgi N linked glycosylation II sec GalT complex (KLMA_70001_GLNG_Golgi_N_linked_glycosylation_II_sec_GalT_complex)
   6 UDP-D-galactose[Golgi] + KLMA 70001 M8 GNG M3GNA4[Golgi] → 6 UDP[Golgi] + KLMA 70001 M8 GNG M3GNA4G2[Golgi]  (Golgi)

7643. KLMA 70001 M8 GLNG Golgi N linked glycosylation II sec SiaT complex (KLMA_70001_GLNG_Golgi_N_linked_glycosylation_II_sec_SiaT_complex)
   6 CMP-N-acetylneuraminate[Golgi] + KLMA 70001 M8 GNG M3GNA4G2[Golgi] → 6 CMP[Golgi] + KLMA 70001 M8 GNG M3GNA4G2S2[Golgi]  (Golgi)

7644. KLMA_70001_M8_GNG_M3GNA4G2S2 Mature (KLMA_70001_Mature)
   KLMA 70001 M8 GNG M3GNA4G2S2[Golgi] → KLMA 70001 M8 GNG M3GNA4G2S2 mature[Golgi]  (Golgi)

7645. KLMA 70003 OG M1 M9 ERAD2B (KLMA_70003_ERAD2B)
   KLMA_70003_OG_M1_M9_misf → KLMA_70003_OG_M1_M9_misf_G1  (endoplasmic reticulum)

7646. KLMA 70003 OG M1 M9 GPImisfoldII (KLMA_70003_ERAD5B)
   KLMA_70003_OG_M1_M9_misf_G3 → KLMA_70003_OG_M1_M9_misf_G4  (endoplasmic reticulum)

7647. KLMA_70003_OG_M1_M9_Survaliancecplx formation of misfoled protein_Yos9p_Hrd3p_Hrd1p_Usa1p_Der1p (KLMA_70003_ERADL_sec_Cue1p_Ubc6p_Ubc7p_Yos9p_Hrd1p_Hrd3p_Der1p_Usa1p_complex)
   KLMA_70003_OG_M1_M9_misf_G4 → KLMA_70003_OG_M1_M9_misf_G5  (endoplasmic reticulum)

7648. KLMA_70003_degradation_misfolding_c
   KLMA 70003 misfolding → KLMA 70003 subunit  (cytoplasm)

7649. r_KLMA_70003_subunit_degradation
   650 ATP + 650 H2O + KLMA 70003 subunit → 650 H+ + 650 ADP + 650 phosphate + 35 L-glycine + 48 L-serine + 23 L-glutamate + 17 L-glutamine + 11 L-aspartate + 34 L-alanine + 19 L-asparagine + 15 L-arginine + 33 L-threonine + 5 L-cysteine + 3 L-tryptophan + 13 L-methionine + 53 L-leucine + 35 L-valine + 48 L-isoleucine + 25 L-lysine + 20 L-proline + 7 L-histidine + 39 L-phenylalanine + 18 L-tyrosine  (cytoplasm)

7650. KLMA 70003 OG M1 M9 cycle accumulation (KLMA_70003_cycle_accumulation)
   KLMA_70003_OG_M1_M9_misf → KLMA_70003_OG_M1_M9_misf2  (endoplasmic reticulum)

7651. KLMA 70003 OG M1 M8 GLNG Golgi N linked glycosylation I sec ManI complex (KLMA_70003_GLNG_Golgi_N_linked_glycosylation_I_sec_ManI_complex)
   6 H2O[Golgi] + KLMA 70003 OG M1 M8[Golgi] → 6 D-mannose[Golgi] + KLMA 70003 OG M1 M8 M5[Golgi]  (Golgi)

7652. KLMA 70003 OG M1 M8 GLNG Golgi N linked glycosylation II sec ManII complex (KLMA_70003_GLNG_Golgi_N_linked_glycosylation_II_sec_ManII_complex)
   2 H2O[Golgi] + KLMA 70003 OG M1 M8 M5[Golgi] → 2 D-mannose[Golgi] + KLMA 70003 OG M1 M8 M3[Golgi]  (Golgi)

7653. KLMA 70003 OG M1 M8 GLNG Golgi N linked glycosylation III sec GnTI complex (KLMA_70003_GLNG_Golgi_N_linked_glycosylation_III_sec_GnTI_complex)
   2 UDP-N-acetyl-alpha-D-glucosamine[Golgi] + KLMA 70003 OG M1 M8 M3[Golgi] → 2 UDP[Golgi] + 2 H+[Golgi] + KLMA 70003 OG M1 M8 GNG M3GNA3[Golgi]  (Golgi)

7654. KLMA 70003 OG M1 M8 GLNG Golgi N linked glycosylation II sec GnTII complex (KLMA_70003_GLNG_Golgi_N_linked_glycosylation_II_sec_GnTII_complex)
   2 UDP-N-acetyl-alpha-D-glucosamine[Golgi] + KLMA 70003 OG M1 M8 GNG M3GNA3[Golgi] → 2 UDP[Golgi] + 2 H+[Golgi] + KLMA 70003 OG M1 M8 GNG M3GNA4[Golgi]  (Golgi)

7655. KLMA 70003 OG M1 M8 GLNG Golgi N linked glycosylation II sec GalT complex (KLMA_70003_GLNG_Golgi_N_linked_glycosylation_II_sec_GalT_complex)
   4 UDP-D-galactose[Golgi] + KLMA 70003 OG M1 M8 GNG M3GNA4[Golgi] → 4 UDP[Golgi] + KLMA 70003 OG M1 M8 GNG M3GNA4G2[Golgi]  (Golgi)

7656. KLMA 70003 OG M1 M8 GLNG Golgi N linked glycosylation II sec SiaT complex (KLMA_70003_GLNG_Golgi_N_linked_glycosylation_II_sec_SiaT_complex)
   4 CMP-N-acetylneuraminate[Golgi] + KLMA 70003 OG M1 M8 GNG M3GNA4G2[Golgi] → 4 CMP[Golgi] + KLMA 70003 OG M1 M8 GNG M3GNA4G2S2[Golgi]  (Golgi)

7657. KLMA 70003 OG M1 M8 GNG M3GNA4G2S2 GLOG Golgi O linked manosylation I sec Kre2p ktr1p ktr3p complex (KLMA_70003_GLOG_Golgi_O_linked_manosylation_I_sec_Kre2p_ktr1p_ktr3p_complex)
   3 GDP-alpha-D-mannose[Golgi] + KLMA 70003 OG M1 M8 GNG M3GNA4G2S2[Golgi] → 3 GDP[Golgi] + KLMA 70003 OG M1 M8 GNG M3GNA4G2S2 GOG G1[Golgi]  (Golgi)

7658. KLMA 70003 OG M1 M8 GNG M3GNA4G2S2 GLOG Golgi O linked manosylation II sec Mnn1p complex (KLMA_70003_GLOG_Golgi_O_linked_manosylation_II_sec_Mnn1p_complex)
   2 GDP-alpha-D-mannose[Golgi] + KLMA 70003 OG M1 M8 GNG M3GNA4G2S2 GOG G1[Golgi] → 2 GDP[Golgi] + KLMA 70003 OG M1 M8 GNG M3GNA4G2S2 GOG G2[Golgi]  (Golgi)

7659. KLMA_70003_OG_M1_M8_GNG_M3GNA4G2S2_GOG_G2 Mature (KLMA_70003_Mature)
   KLMA 70003 OG M1 M8 GNG M3GNA4G2S2 GOG G2[Golgi] → KLMA 70003 OG M1 M8 GNG M3GNA4G2S2 GOG G2 mature[Golgi]  (Golgi)

7660. KLMA_70007_ERAD2B
   KLMA_70007_misf → KLMA_70007_misf_G1  (endoplasmic reticulum)

7661. KLMA_70007_ER no real function3 (KLMA_70007_ERAD3B)
   KLMA_70007_misf_G1 → KLMA_70007_misf_G2  (endoplasmic reticulum)

7662. KLMA_70007_ER no real function4 (KLMA_70007_ERAD4B)
   KLMA_70007_misf_G2 → KLMA_70007_misf_G3  (endoplasmic reticulum)

7663. KLMA 70007 GPImisfoldII (KLMA_70007_ERAD5B)
   KLMA_70007_misf_G3 → KLMA_70007_misf_G4  (endoplasmic reticulum)

7664. KLMA_70007_Survaliancecplx formation of misfoled protein_Yos9p_Hrd3p_Hrd1p_Usa1p_Der1p (KLMA_70007_ERADL_sec_Cue1p_Ubc6p_Ubc7p_Yos9p_Hrd1p_Hrd3p_Der1p_Usa1p_complex)
   KLMA_70007_misf_G4 → KLMA_70007_misf_G5  (endoplasmic reticulum)

7665. KLMA 70007 ERAD sec Dsk2p Rad23p Uba1p complex (KLMA_70007_ERAD7C_sec_Dsk2p_Rad23p_Uba1p_complex)
   KLMA 70007 misf G6 → KLMA 70007 misfolding  (cytoplasm)

7666. KLMA_70007_degradation_misfolding_c
   KLMA 70007 misfolding → KLMA 70007 subunit  (cytoplasm)

7667. r_KLMA_70007_subunit_degradation
   674 ATP + 674 H2O + KLMA 70007 subunit → 674 H+ + 674 ADP + 674 phosphate + 51 L-glycine + 47 L-serine + 18 L-glutamate + 7 L-glutamine + 14 L-aspartate + 45 L-alanine + 26 L-asparagine + 18 L-arginine + 30 L-threonine + 14 L-cysteine + 15 L-tryptophan + 19 L-methionine + 48 L-leucine + 38 L-valine + 36 L-isoleucine + 14 L-lysine + 16 L-proline + 7 L-histidine + 34 L-phenylalanine + 23 L-tyrosine  (cytoplasm)

7668. KLMA_70007_cycle_accumulation
   KLMA_70007_misf → KLMA_70007_misf2  (endoplasmic reticulum)

7669. KLMA_70007 Mature (KLMA_70007_Mature)
   KLMA_70007[Golgi] → KLMA 70007 mature[Golgi]  (Golgi)

7670. KLMA 70045 OG M1 M9 ERAD2B (KLMA_70045_ERAD2B)
   KLMA_70045_OG_M1_M9_misf → KLMA_70045_OG_M1_M9_misf_G1  (endoplasmic reticulum)

7671. KLMA 70045 OG M1 M9 GPImisfoldII (KLMA_70045_ERAD5B)
   KLMA_70045_OG_M1_M9_misf_G3 → KLMA_70045_OG_M1_M9_misf_G4  (endoplasmic reticulum)

7672. KLMA 70045 OG M1 M9 sec Cue1p Ubc6p Ubc7p Hrd1p Hrd3p Der1p complex (KLMA_70045_ERADM_sec_Cue1p_Ubc6p_Ubc7p_Hrd1p_Hrd3p_Der1p_complex)
   KLMA_70045_OG_M1_M9_misf_G4 → KLMA_70045_OG_M1_M9_misf_G5  (endoplasmic reticulum)

7673. KLMA 70045 OG M1 M9 ERADM2 sec Cue1p Ubc6p Ubc7p Doa10p complex (KLMA_70045_ERADM2_sec_Cue1p_Ubc6p_Ubc7p_Doa10p_complex)
   KLMA_70045_OG_M1_M9_misf_G4 → KLMA_70045_OG_M1_M9_misf_G5  (endoplasmic reticulum)

7674. KLMA_70045_degradation_misfolding_c
   KLMA 70045 misfolding → KLMA 70045 subunit  (cytoplasm)

7675. r_KLMA_70045_subunit_degradation
   757 ATP + 757 H2O + KLMA 70045 subunit → 757 H+ + 757 ADP + 757 phosphate + 44 L-glycine + 25 L-serine + 38 L-glutamate + 20 L-glutamine + 39 L-aspartate + 23 L-alanine + 35 L-asparagine + 12 L-arginine + 42 L-threonine + 3 L-cysteine + 7 L-tryptophan + 17 L-methionine + 52 L-leucine + 45 L-valine + 34 L-isoleucine + 28 L-lysine + 34 L-proline + 25 L-histidine + 33 L-phenylalanine + 28 L-tyrosine  (cytoplasm)

7676. KLMA 70045 OG M1 M9 cycle accumulation (KLMA_70045_cycle_accumulation)
   KLMA_70045_OG_M1_M9_misf → KLMA_70045_OG_M1_M9_misf2  (endoplasmic reticulum)

7677. KLMA 70045 OG M1 M8 GLNG Golgi N linked glycosylation I sec ManI complex (KLMA_70045_GLNG_Golgi_N_linked_glycosylation_I_sec_ManI_complex)
   24 H2O[Golgi] + KLMA 70045 OG M1 M8[Golgi] → 24 D-mannose[Golgi] + KLMA 70045 OG M1 M8 M5[Golgi]  (Golgi)

7678. KLMA 70045 OG M1 M8 GLNG Golgi N linked glycosylation II sec ManII complex (KLMA_70045_GLNG_Golgi_N_linked_glycosylation_II_sec_ManII_complex)
   8 H2O[Golgi] + KLMA 70045 OG M1 M8 M5[Golgi] → 8 D-mannose[Golgi] + KLMA 70045 OG M1 M8 M3[Golgi]  (Golgi)

7679. KLMA 70045 OG M1 M8 GLNG Golgi N linked glycosylation III sec GnTI complex (KLMA_70045_GLNG_Golgi_N_linked_glycosylation_III_sec_GnTI_complex)
   8 UDP-N-acetyl-alpha-D-glucosamine[Golgi] + KLMA 70045 OG M1 M8 M3[Golgi] → 8 UDP[Golgi] + 8 H+[Golgi] + KLMA 70045 OG M1 M8 GNG M3GNA3[Golgi]  (Golgi)

7680. KLMA 70045 OG M1 M8 GLNG Golgi N linked glycosylation II sec GnTII complex (KLMA_70045_GLNG_Golgi_N_linked_glycosylation_II_sec_GnTII_complex)
   8 UDP-N-acetyl-alpha-D-glucosamine[Golgi] + KLMA 70045 OG M1 M8 GNG M3GNA3[Golgi] → 8 UDP[Golgi] + 8 H+[Golgi] + KLMA 70045 OG M1 M8 GNG M3GNA4[Golgi]  (Golgi)

7681. KLMA 70045 OG M1 M8 GLNG Golgi N linked glycosylation II sec GalT complex (KLMA_70045_GLNG_Golgi_N_linked_glycosylation_II_sec_GalT_complex)
   16 UDP-D-galactose[Golgi] + KLMA 70045 OG M1 M8 GNG M3GNA4[Golgi] → 16 UDP[Golgi] + KLMA 70045 OG M1 M8 GNG M3GNA4G2[Golgi]  (Golgi)

7682. KLMA 70045 OG M1 M8 GLNG Golgi N linked glycosylation II sec SiaT complex (KLMA_70045_GLNG_Golgi_N_linked_glycosylation_II_sec_SiaT_complex)
   16 CMP-N-acetylneuraminate[Golgi] + KLMA 70045 OG M1 M8 GNG M3GNA4G2[Golgi] → 16 CMP[Golgi] + KLMA 70045 OG M1 M8 GNG M3GNA4G2S2[Golgi]  (Golgi)

7683. KLMA 70045 OG M1 M8 GNG M3GNA4G2S2 GLOG Golgi O linked manosylation I sec Kre2p ktr1p ktr3p complex (KLMA_70045_GLOG_Golgi_O_linked_manosylation_I_sec_Kre2p_ktr1p_ktr3p_complex)
   3 GDP-alpha-D-mannose[Golgi] + KLMA 70045 OG M1 M8 GNG M3GNA4G2S2[Golgi] → 3 GDP[Golgi] + KLMA 70045 OG M1 M8 GNG M3GNA4G2S2 GOG G1[Golgi]  (Golgi)

7684. KLMA 70045 OG M1 M8 GNG M3GNA4G2S2 GLOG Golgi O linked manosylation II sec Mnn1p complex (KLMA_70045_GLOG_Golgi_O_linked_manosylation_II_sec_Mnn1p_complex)
   2 GDP-alpha-D-mannose[Golgi] + KLMA 70045 OG M1 M8 GNG M3GNA4G2S2 GOG G1[Golgi] → 2 GDP[Golgi] + KLMA 70045 OG M1 M8 GNG M3GNA4G2S2 GOG G2[Golgi]  (Golgi)

7685. KLMA_70045_OG_M1_M8_GNG_M3GNA4G2S2_GOG_G2 Mature (KLMA_70045_Mature)
   KLMA 70045 OG M1 M8 GNG M3GNA4G2S2 GOG G2[Golgi] → KLMA 70045 OG M1 M8 GNG M3GNA4G2S2 GOG G2 mature[Golgi]  (Golgi)

7686. KLMA_70045_OG_M1_M8_GNG_M3GNA4G2S2_GOG_G2_mature_GLER3_final demand (KLMA_70045_GLER3_Final_demand)
   KLMA_70045_mature → KLMA_70045_folding  (endoplasmic reticulum)

7687. KLMA 70050 M9 ERAD2B (KLMA_70050_ERAD2B)
   KLMA_70050_M9_misf → KLMA_70050_M9_misf_G1  (endoplasmic reticulum)

7688. KLMA 70050 M9 GPImisfoldII (KLMA_70050_ERAD5B)
   KLMA_70050_M9_misf_G3 → KLMA_70050_M9_misf_G4  (endoplasmic reticulum)

7689. KLMA_70050_M9_Survaliancecplx formation of misfoled protein_Yos9p_Hrd3p_Hrd1p_Usa1p_Der1p (KLMA_70050_ERADL_sec_Cue1p_Ubc6p_Ubc7p_Yos9p_Hrd1p_Hrd3p_Der1p_Usa1p_complex)
   KLMA_70050_M9_misf_G4 → KLMA_70050_M9_misf_G5  (endoplasmic reticulum)

7690. KLMA_70050_degradation_misfolding_c
   KLMA 70050 misfolding → KLMA 70050 subunit  (cytoplasm)

7691. r_KLMA_70050_subunit_degradation
   621 ATP + 621 H2O + KLMA 70050 subunit → 621 H+ + 621 ADP + 621 phosphate + 34 L-glycine + 47 L-serine + 27 L-glutamate + 11 L-glutamine + 13 L-aspartate + 23 L-alanine + 16 L-asparagine + 12 L-arginine + 26 L-threonine + 8 L-cysteine + 10 L-tryptophan + 21 L-methionine + 59 L-leucine + 32 L-valine + 52 L-isoleucine + 22 L-lysine + 14 L-proline + 7 L-histidine + 32 L-phenylalanine + 13 L-tyrosine  (cytoplasm)

7692. KLMA 70050 M9 cycle accumulation (KLMA_70050_cycle_accumulation)
   KLMA_70050_M9_misf → KLMA_70050_M9_misf2  (endoplasmic reticulum)

7693. KLMA 70050 M8 GLNG Golgi N linked glycosylation I sec ManI complex (KLMA_70050_GLNG_Golgi_N_linked_glycosylation_I_sec_ManI_complex)
   3 H2O[Golgi] + KLMA 70050 M8[Golgi] → 3 D-mannose[Golgi] + KLMA 70050 M8 M5[Golgi]  (Golgi)

7694. KLMA 70050 M8 GLNG Golgi N linked glycosylation II sec ManII complex (KLMA_70050_GLNG_Golgi_N_linked_glycosylation_II_sec_ManII_complex)
   H2O[Golgi] + KLMA 70050 M8 M5[Golgi] → D-mannose[Golgi] + KLMA 70050 M8 M3[Golgi]  (Golgi)

7695. KLMA 70050 M8 GLNG Golgi N linked glycosylation III sec GnTI complex (KLMA_70050_GLNG_Golgi_N_linked_glycosylation_III_sec_GnTI_complex)
   UDP-N-acetyl-alpha-D-glucosamine[Golgi] + KLMA 70050 M8 M3[Golgi] → UDP[Golgi] + H+[Golgi] + KLMA 70050 M8 GNG M3GNA3[Golgi]  (Golgi)

7696. KLMA 70050 M8 GLNG Golgi N linked glycosylation II sec GnTII complex (KLMA_70050_GLNG_Golgi_N_linked_glycosylation_II_sec_GnTII_complex)
   UDP-N-acetyl-alpha-D-glucosamine[Golgi] + KLMA 70050 M8 GNG M3GNA3[Golgi] → UDP[Golgi] + H+[Golgi] + KLMA 70050 M8 GNG M3GNA4[Golgi]  (Golgi)

7697. KLMA 70050 M8 GLNG Golgi N linked glycosylation II sec GalT complex (KLMA_70050_GLNG_Golgi_N_linked_glycosylation_II_sec_GalT_complex)
   2 UDP-D-galactose[Golgi] + KLMA 70050 M8 GNG M3GNA4[Golgi] → 2 UDP[Golgi] + KLMA 70050 M8 GNG M3GNA4G2[Golgi]  (Golgi)

7698. KLMA 70050 M8 GLNG Golgi N linked glycosylation II sec SiaT complex (KLMA_70050_GLNG_Golgi_N_linked_glycosylation_II_sec_SiaT_complex)
   2 CMP-N-acetylneuraminate[Golgi] + KLMA 70050 M8 GNG M3GNA4G2[Golgi] → 2 CMP[Golgi] + KLMA 70050 M8 GNG M3GNA4G2S2[Golgi]  (Golgi)

7699. KLMA_70050_M8_GNG_M3GNA4G2S2 Mature (KLMA_70050_Mature)
   KLMA 70050 M8 GNG M3GNA4G2S2[Golgi] → KLMA 70050 M8 GNG M3GNA4G2S2 mature[Golgi]  (Golgi)

7700. KLMA_70077 folding into m (KLMA_70077_folding_m)
   KLMA 70077 peptide → KLMA 70077 folding  (mitochondrion)

7701. KLMA_70077 Misfolding (KLMA_70077_misfold_m)
   KLMA 70077 folding → KLMA 70077 misfolding  (mitochondrion)

7702. KLMA_70077 Misfolding (KLMA_70077_degradation_misfolding_m)
   KLMA 70077 misfolding → KLMA 70077 subunit  (mitochondrion)

7703. KLMA_70083_ERAD2B
   KLMA_70083_misf → KLMA_70083_misf_G1  (endoplasmic reticulum)

7704. KLMA_70083_ER no real function3 (KLMA_70083_ERAD3B)
   KLMA_70083_misf_G1 → KLMA_70083_misf_G2  (endoplasmic reticulum)

7705. KLMA_70083_ER no real function4 (KLMA_70083_ERAD4B)
   KLMA_70083_misf_G2 → KLMA_70083_misf_G3  (endoplasmic reticulum)

7706. KLMA 70083 GPImisfoldII (KLMA_70083_ERAD5B)
   KLMA_70083_misf_G3 → KLMA_70083_misf_G4  (endoplasmic reticulum)

7707. KLMA_70083_Survaliancecplx formation of misfoled protein_Yos9p_Hrd3p_Hrd1p_Usa1p_Der1p (KLMA_70083_ERADL_sec_Cue1p_Ubc6p_Ubc7p_Yos9p_Hrd1p_Hrd3p_Der1p_Usa1p_complex)
   KLMA_70083_misf_G4 → KLMA_70083_misf_G5  (endoplasmic reticulum)

7708. KLMA 70083 ERAD sec Dsk2p Rad23p Uba1p complex (KLMA_70083_ERAD7C_sec_Dsk2p_Rad23p_Uba1p_complex)
   KLMA 70083 misf G6 → KLMA 70083 misfolding  (cytoplasm)

7709. KLMA_70083_degradation_misfolding_c
   KLMA 70083 misfolding → KLMA 70083 subunit  (cytoplasm)

7710. r_KLMA_70083_subunit_degradation
   824 ATP + 824 H2O + KLMA 70083 subunit → 824 H+ + 824 ADP + 824 phosphate + 36 L-glycine + 56 L-serine + 29 L-glutamate + 16 L-glutamine + 23 L-aspartate + 45 L-alanine + 29 L-asparagine + 24 L-arginine + 44 L-threonine + 7 L-cysteine + 18 L-tryptophan + 16 L-methionine + 60 L-leucine + 56 L-valine + 40 L-isoleucine + 28 L-lysine + 23 L-proline + 14 L-histidine + 44 L-phenylalanine + 27 L-tyrosine  (cytoplasm)

7711. KLMA_70083_cycle_accumulation
   KLMA_70083_misf → KLMA_70083_misf2  (endoplasmic reticulum)

7712. KLMA_70083 Mature (KLMA_70083_Mature)
   KLMA_70083[Golgi] → KLMA 70083 mature[Golgi]  (Golgi)

7713. KLMA 70086 M9 ERAD2B (KLMA_70086_ERAD2B)
   KLMA_70086_M9_misf → KLMA_70086_M9_misf_G1  (endoplasmic reticulum)

7714. KLMA 70086 M9 GPImisfoldII (KLMA_70086_ERAD5B)
   KLMA_70086_M9_misf_G3 → KLMA_70086_M9_misf_G4  (endoplasmic reticulum)

7715. KLMA_70086_M9_Survaliancecplx formation of misfoled protein_Yos9p_Hrd3p_Hrd1p_Usa1p_Der1p (KLMA_70086_ERADL_sec_Cue1p_Ubc6p_Ubc7p_Yos9p_Hrd1p_Hrd3p_Der1p_Usa1p_complex)
   KLMA_70086_M9_misf_G4 → KLMA_70086_M9_misf_G5  (endoplasmic reticulum)

7716. KLMA_70086_degradation_misfolding_c
   KLMA 70086 misfolding → KLMA 70086 subunit  (cytoplasm)

7717. r_KLMA_70086_subunit_degradation
   724 ATP + 724 H2O + KLMA 70086 subunit → 724 H+ + 724 ADP + 724 phosphate + 40 L-glycine + 28 L-serine + 52 L-glutamate + 16 L-glutamine + 27 L-aspartate + 35 L-alanine + 28 L-asparagine + 26 L-arginine + 36 L-threonine + 9 L-cysteine + 5 L-tryptophan + 13 L-methionine + 57 L-leucine + 44 L-valine + 34 L-isoleucine + 32 L-lysine + 24 L-proline + 20 L-histidine + 18 L-phenylalanine + 14 L-tyrosine  (cytoplasm)

7718. KLMA 70086 M9 cycle accumulation (KLMA_70086_cycle_accumulation)
   KLMA_70086_M9_misf → KLMA_70086_M9_misf2  (endoplasmic reticulum)

7719. KLMA 70086 M8 GLNG Golgi N linked glycosylation I sec ManI complex (KLMA_70086_GLNG_Golgi_N_linked_glycosylation_I_sec_ManI_complex)
   15 H2O[Golgi] + KLMA 70086 M8[Golgi] → 15 D-mannose[Golgi] + KLMA 70086 M8 M5[Golgi]  (Golgi)

7720. KLMA 70086 M8 GLNG Golgi N linked glycosylation II sec ManII complex (KLMA_70086_GLNG_Golgi_N_linked_glycosylation_II_sec_ManII_complex)
   5 H2O[Golgi] + KLMA 70086 M8 M5[Golgi] → 5 D-mannose[Golgi] + KLMA 70086 M8 M3[Golgi]  (Golgi)

7721. KLMA 70086 M8 GLNG Golgi N linked glycosylation III sec GnTI complex (KLMA_70086_GLNG_Golgi_N_linked_glycosylation_III_sec_GnTI_complex)
   5 UDP-N-acetyl-alpha-D-glucosamine[Golgi] + KLMA 70086 M8 M3[Golgi] → 5 UDP[Golgi] + 5 H+[Golgi] + KLMA 70086 M8 GNG M3GNA3[Golgi]  (Golgi)

7722. KLMA 70086 M8 GLNG Golgi N linked glycosylation II sec GnTII complex (KLMA_70086_GLNG_Golgi_N_linked_glycosylation_II_sec_GnTII_complex)
   5 UDP-N-acetyl-alpha-D-glucosamine[Golgi] + KLMA 70086 M8 GNG M3GNA3[Golgi] → 5 UDP[Golgi] + 5 H+[Golgi] + KLMA 70086 M8 GNG M3GNA4[Golgi]  (Golgi)

7723. KLMA 70086 M8 GLNG Golgi N linked glycosylation II sec GalT complex (KLMA_70086_GLNG_Golgi_N_linked_glycosylation_II_sec_GalT_complex)
   10 UDP-D-galactose[Golgi] + KLMA 70086 M8 GNG M3GNA4[Golgi] → 10 UDP[Golgi] + KLMA 70086 M8 GNG M3GNA4G2[Golgi]  (Golgi)

7724. KLMA 70086 M8 GLNG Golgi N linked glycosylation II sec SiaT complex (KLMA_70086_GLNG_Golgi_N_linked_glycosylation_II_sec_SiaT_complex)
   10 CMP-N-acetylneuraminate[Golgi] + KLMA 70086 M8 GNG M3GNA4G2[Golgi] → 10 CMP[Golgi] + KLMA 70086 M8 GNG M3GNA4G2S2[Golgi]  (Golgi)

7725. KLMA_70086_M8_GNG_M3GNA4G2S2 Mature (KLMA_70086_Mature)
   KLMA 70086 M8 GNG M3GNA4G2S2[Golgi] → KLMA 70086 M8 GNG M3GNA4G2S2 mature[Golgi]  (Golgi)

7726. KLMA 70104 M9 ERAD2B (KLMA_70104_ERAD2B)
   KLMA_70104_M9_misf → KLMA_70104_M9_misf_G1  (endoplasmic reticulum)

7727. KLMA 70104 M9 GPImisfoldII (KLMA_70104_ERAD5B)
   KLMA_70104_M9_misf_G3 → KLMA_70104_M9_misf_G4  (endoplasmic reticulum)

7728. KLMA_70104_M9_Survaliancecplx formation of misfoled protein_Yos9p_Hrd3p_Hrd1p_Usa1p_Der1p (KLMA_70104_ERADL_sec_Cue1p_Ubc6p_Ubc7p_Yos9p_Hrd1p_Hrd3p_Der1p_Usa1p_complex)
   KLMA_70104_M9_misf_G4 → KLMA_70104_M9_misf_G5  (endoplasmic reticulum)

7729. KLMA_70104_degradation_misfolding_c
   KLMA 70104 misfolding → KLMA 70104 subunit  (cytoplasm)

7730. r_KLMA_70104_subunit_degradation
   900 ATP + 900 H2O + KLMA 70104 subunit → 900 H+ + 900 ADP + 900 phosphate + 44 L-glycine + 44 L-serine + 23 L-glutamate + 14 L-glutamine + 32 L-aspartate + 49 L-alanine + 28 L-asparagine + 29 L-arginine + 40 L-threonine + 18 L-cysteine + 13 L-tryptophan + 20 L-methionine + 45 L-leucine + 65 L-valine + 50 L-isoleucine + 39 L-lysine + 24 L-proline + 26 L-histidine + 50 L-phenylalanine + 41 L-tyrosine  (cytoplasm)

7731. KLMA 70104 M9 cycle accumulation (KLMA_70104_cycle_accumulation)
   KLMA_70104_M9_misf → KLMA_70104_M9_misf2  (endoplasmic reticulum)

7732. KLMA 70104 M8 GLNG Golgi N linked glycosylation I sec ManI complex (KLMA_70104_GLNG_Golgi_N_linked_glycosylation_I_sec_ManI_complex)
   18 H2O[Golgi] + KLMA 70104 M8[Golgi] → 18 D-mannose[Golgi] + KLMA 70104 M8 M5[Golgi]  (Golgi)

7733. KLMA 70104 M8 GLNG Golgi N linked glycosylation II sec ManII complex (KLMA_70104_GLNG_Golgi_N_linked_glycosylation_II_sec_ManII_complex)
   6 H2O[Golgi] + KLMA 70104 M8 M5[Golgi] → 6 D-mannose[Golgi] + KLMA 70104 M8 M3[Golgi]  (Golgi)

7734. KLMA 70104 M8 GLNG Golgi N linked glycosylation III sec GnTI complex (KLMA_70104_GLNG_Golgi_N_linked_glycosylation_III_sec_GnTI_complex)
   6 UDP-N-acetyl-alpha-D-glucosamine[Golgi] + KLMA 70104 M8 M3[Golgi] → 6 UDP[Golgi] + 6 H+[Golgi] + KLMA 70104 M8 GNG M3GNA3[Golgi]  (Golgi)

7735. KLMA 70104 M8 GLNG Golgi N linked glycosylation II sec GnTII complex (KLMA_70104_GLNG_Golgi_N_linked_glycosylation_II_sec_GnTII_complex)
   6 UDP-N-acetyl-alpha-D-glucosamine[Golgi] + KLMA 70104 M8 GNG M3GNA3[Golgi] → 6 UDP[Golgi] + 6 H+[Golgi] + KLMA 70104 M8 GNG M3GNA4[Golgi]  (Golgi)

7736. KLMA 70104 M8 GLNG Golgi N linked glycosylation II sec GalT complex (KLMA_70104_GLNG_Golgi_N_linked_glycosylation_II_sec_GalT_complex)
   12 UDP-D-galactose[Golgi] + KLMA 70104 M8 GNG M3GNA4[Golgi] → 12 UDP[Golgi] + KLMA 70104 M8 GNG M3GNA4G2[Golgi]  (Golgi)

7737. KLMA 70104 M8 GLNG Golgi N linked glycosylation II sec SiaT complex (KLMA_70104_GLNG_Golgi_N_linked_glycosylation_II_sec_SiaT_complex)
   12 CMP-N-acetylneuraminate[Golgi] + KLMA 70104 M8 GNG M3GNA4G2[Golgi] → 12 CMP[Golgi] + KLMA 70104 M8 GNG M3GNA4G2S2[Golgi]  (Golgi)

7738. KLMA_70104_M8_GNG_M3GNA4G2S2 Mature (KLMA_70104_Mature)
   KLMA 70104 M8 GNG M3GNA4G2S2[Golgi] → KLMA 70104 M8 GNG M3GNA4G2S2 mature[Golgi]  (Golgi)

7739. KLMA_70145_ERAD2B
   KLMA_70145_misf → KLMA_70145_misf_G1  (endoplasmic reticulum)

7740. KLMA_70145_ER no real function3 (KLMA_70145_ERAD3B)
   KLMA_70145_misf_G1 → KLMA_70145_misf_G2  (endoplasmic reticulum)

7741. KLMA_70145_ER no real function4 (KLMA_70145_ERAD4B)
   KLMA_70145_misf_G2 → KLMA_70145_misf_G3  (endoplasmic reticulum)

7742. KLMA 70145 GPImisfoldII (KLMA_70145_ERAD5B)
   KLMA_70145_misf_G3 → KLMA_70145_misf_G4  (endoplasmic reticulum)

7743. KLMA_70145_Survaliancecplx formation of misfoled protein_Yos9p_Hrd3p_Hrd1p_Usa1p_Der1p (KLMA_70145_ERADL_sec_Cue1p_Ubc6p_Ubc7p_Yos9p_Hrd1p_Hrd3p_Der1p_Usa1p_complex)
   KLMA_70145_misf_G4 → KLMA_70145_misf_G5  (endoplasmic reticulum)

7744. KLMA 70145 ERAD sec Dsk2p Rad23p Uba1p complex (KLMA_70145_ERAD7C_sec_Dsk2p_Rad23p_Uba1p_complex)
   KLMA 70145 misf G6 → KLMA 70145 misfolding  (cytoplasm)

7745. KLMA_70145_degradation_misfolding_c
   KLMA 70145 misfolding → KLMA 70145 subunit  (cytoplasm)

7746. r_KLMA_70145_subunit_degradation
   876 ATP + 876 H2O + KLMA 70145 subunit → 876 H+ + 876 ADP + 876 phosphate + 46 L-glycine + 42 L-serine + 35 L-glutamate + 19 L-glutamine + 32 L-aspartate + 57 L-alanine + 27 L-asparagine + 41 L-arginine + 29 L-threonine + 15 L-cysteine + 15 L-tryptophan + 23 L-methionine + 65 L-leucine + 42 L-valine + 40 L-isoleucine + 29 L-lysine + 28 L-proline + 13 L-histidine + 56 L-phenylalanine + 21 L-tyrosine  (cytoplasm)

7747. KLMA_70145_cycle_accumulation
   KLMA_70145_misf → KLMA_70145_misf2  (endoplasmic reticulum)

7748. KLMA_70145 Mature (KLMA_70145_Mature)
   KLMA_70145[Golgi] → KLMA 70145 mature[Golgi]  (Golgi)

7749. KLMA 70152 OG M1 M9 ERAD2B (KLMA_70152_ERAD2B)
   KLMA_70152_OG_M1_M9_misf → KLMA_70152_OG_M1_M9_misf_G1  (endoplasmic reticulum)

7750. KLMA 70152 OG M1 M9 GPImisfoldII (KLMA_70152_ERAD5B)
   KLMA_70152_OG_M1_M9_misf_G3 → KLMA_70152_OG_M1_M9_misf_G4  (endoplasmic reticulum)

7751. KLMA_70152_OG_M1_M9_Survaliancecplx formation of misfoled protein_Yos9p_Hrd3p_Hrd1p_Usa1p_Der1p (KLMA_70152_ERADL_sec_Cue1p_Ubc6p_Ubc7p_Yos9p_Hrd1p_Hrd3p_Der1p_Usa1p_complex)
   KLMA_70152_OG_M1_M9_misf_G4 → KLMA_70152_OG_M1_M9_misf_G5  (endoplasmic reticulum)

7752. KLMA_70152_degradation_misfolding_c
   KLMA 70152 misfolding → KLMA 70152 subunit  (cytoplasm)

7753. r_KLMA_70152_subunit_degradation
   578 ATP + 578 H2O + KLMA 70152 subunit → 578 H+ + 578 ADP + 578 phosphate + 27 L-glycine + 51 L-serine + 14 L-glutamate + 14 L-glutamine + 12 L-aspartate + 30 L-alanine + 14 L-asparagine + 10 L-arginine + 25 L-threonine + 12 L-cysteine + 3 L-tryptophan + 10 L-methionine + 57 L-leucine + 36 L-valine + 41 L-isoleucine + 14 L-lysine + 19 L-proline + 15 L-histidine + 27 L-phenylalanine + 15 L-tyrosine  (cytoplasm)

7754. KLMA 70152 OG M1 M9 cycle accumulation (KLMA_70152_cycle_accumulation)
   KLMA_70152_OG_M1_M9_misf → KLMA_70152_OG_M1_M9_misf2  (endoplasmic reticulum)

7755. KLMA 70152 OG M1 M8 GLNG Golgi N linked glycosylation I sec ManI complex (KLMA_70152_GLNG_Golgi_N_linked_glycosylation_I_sec_ManI_complex)
   3 H2O[Golgi] + KLMA 70152 OG M1 M8[Golgi] → 3 D-mannose[Golgi] + KLMA 70152 OG M1 M8 M5[Golgi]  (Golgi)

7756. KLMA 70152 OG M1 M8 GLNG Golgi N linked glycosylation II sec ManII complex (KLMA_70152_GLNG_Golgi_N_linked_glycosylation_II_sec_ManII_complex)
   H2O[Golgi] + KLMA 70152 OG M1 M8 M5[Golgi] → D-mannose[Golgi] + KLMA 70152 OG M1 M8 M3[Golgi]  (Golgi)

7757. KLMA 70152 OG M1 M8 GLNG Golgi N linked glycosylation III sec GnTI complex (KLMA_70152_GLNG_Golgi_N_linked_glycosylation_III_sec_GnTI_complex)
   UDP-N-acetyl-alpha-D-glucosamine[Golgi] + KLMA 70152 OG M1 M8 M3[Golgi] → UDP[Golgi] + H+[Golgi] + KLMA 70152 OG M1 M8 GNG M3GNA3[Golgi]  (Golgi)

7758. KLMA 70152 OG M1 M8 GLNG Golgi N linked glycosylation II sec GnTII complex (KLMA_70152_GLNG_Golgi_N_linked_glycosylation_II_sec_GnTII_complex)
   UDP-N-acetyl-alpha-D-glucosamine[Golgi] + KLMA 70152 OG M1 M8 GNG M3GNA3[Golgi] → UDP[Golgi] + H+[Golgi] + KLMA 70152 OG M1 M8 GNG M3GNA4[Golgi]  (Golgi)

7759. KLMA 70152 OG M1 M8 GLNG Golgi N linked glycosylation II sec GalT complex (KLMA_70152_GLNG_Golgi_N_linked_glycosylation_II_sec_GalT_complex)
   2 UDP-D-galactose[Golgi] + KLMA 70152 OG M1 M8 GNG M3GNA4[Golgi] → 2 UDP[Golgi] + KLMA 70152 OG M1 M8 GNG M3GNA4G2[Golgi]  (Golgi)

7760. KLMA 70152 OG M1 M8 GLNG Golgi N linked glycosylation II sec SiaT complex (KLMA_70152_GLNG_Golgi_N_linked_glycosylation_II_sec_SiaT_complex)
   2 CMP-N-acetylneuraminate[Golgi] + KLMA 70152 OG M1 M8 GNG M3GNA4G2[Golgi] → 2 CMP[Golgi] + KLMA 70152 OG M1 M8 GNG M3GNA4G2S2[Golgi]  (Golgi)

7761. KLMA 70152 OG M1 M8 GNG M3GNA4G2S2 GLOG Golgi O linked manosylation I sec Kre2p ktr1p ktr3p complex (KLMA_70152_GLOG_Golgi_O_linked_manosylation_I_sec_Kre2p_ktr1p_ktr3p_complex)
   3 GDP-alpha-D-mannose[Golgi] + KLMA 70152 OG M1 M8 GNG M3GNA4G2S2[Golgi] → 3 GDP[Golgi] + KLMA 70152 OG M1 M8 GNG M3GNA4G2S2 GOG G1[Golgi]  (Golgi)

7762. KLMA 70152 OG M1 M8 GNG M3GNA4G2S2 GLOG Golgi O linked manosylation II sec Mnn1p complex (KLMA_70152_GLOG_Golgi_O_linked_manosylation_II_sec_Mnn1p_complex)
   2 GDP-alpha-D-mannose[Golgi] + KLMA 70152 OG M1 M8 GNG M3GNA4G2S2 GOG G1[Golgi] → 2 GDP[Golgi] + KLMA 70152 OG M1 M8 GNG M3GNA4G2S2 GOG G2[Golgi]  (Golgi)

7763. KLMA_70152_OG_M1_M8_GNG_M3GNA4G2S2_GOG_G2 Mature (KLMA_70152_Mature)
   KLMA 70152 OG M1 M8 GNG M3GNA4G2S2 GOG G2[Golgi] → KLMA 70152 OG M1 M8 GNG M3GNA4G2S2 GOG G2 mature[Golgi]  (Golgi)

7764. KLMA_70175 folding into m (KLMA_70175_folding_m)
   KLMA 70175 peptide → KLMA 70175 folding  (mitochondrion)

7765. KLMA_70175 Misfolding (KLMA_70175_misfold_m)
   KLMA 70175 folding → KLMA 70175 misfolding  (mitochondrion)

7766. KLMA_70175 Misfolding (KLMA_70175_degradation_misfolding_m)
   KLMA 70175 misfolding → KLMA 70175 subunit  (mitochondrion)

7767. KLMA_70184 folding into m (KLMA_70184_folding_m)
   KLMA 70184 peptide → KLMA 70184 folding  (mitochondrion)

7768. KLMA_70184 Misfolding (KLMA_70184_misfold_m)
   KLMA 70184 folding → KLMA 70184 misfolding  (mitochondrion)

7769. KLMA_70184 Misfolding (KLMA_70184_degradation_misfolding_m)
   KLMA 70184 misfolding → KLMA 70184 subunit  (mitochondrion)

7770. KLMA 70185 M9 ERAD2B (KLMA_70185_ERAD2B)
   KLMA_70185_M9_misf → KLMA_70185_M9_misf_G1  (endoplasmic reticulum)

7771. KLMA 70185 M9 GPImisfoldII (KLMA_70185_ERAD5B)
   KLMA_70185_M9_misf_G3 → KLMA_70185_M9_misf_G4  (endoplasmic reticulum)

7772. KLMA 70185 M9 sec Cue1p Ubc6p Ubc7p Hrd1p Hrd3p Der1p complex (KLMA_70185_ERADM_sec_Cue1p_Ubc6p_Ubc7p_Hrd1p_Hrd3p_Der1p_complex)
   KLMA_70185_M9_misf_G4 → KLMA_70185_M9_misf_G5  (endoplasmic reticulum)

7773. KLMA 70185 M9 ERADM2 sec Cue1p Ubc6p Ubc7p Doa10p complex (KLMA_70185_ERADM2_sec_Cue1p_Ubc6p_Ubc7p_Doa10p_complex)
   KLMA_70185_M9_misf_G4 → KLMA_70185_M9_misf_G5  (endoplasmic reticulum)

7774. KLMA_70185_degradation_misfolding_c
   KLMA 70185 misfolding → KLMA 70185 subunit  (cytoplasm)

7775. r_KLMA_70185_subunit_degradation
   275 ATP + 275 H2O + KLMA 70185 subunit → 275 H+ + 275 ADP + 275 phosphate + 10 L-glycine + 15 L-serine + 7 L-glutamate + 4 L-glutamine + 2 L-aspartate + 10 L-alanine + 12 L-asparagine + 8 L-arginine + 13 L-threonine + 6 L-cysteine + 7 L-tryptophan + 4 L-methionine + 27 L-leucine + 13 L-valine + 14 L-isoleucine + 13 L-lysine + 4 L-proline + 10 L-histidine + 17 L-phenylalanine + 17 L-tyrosine  (cytoplasm)

7776. KLMA 70185 M9 cycle accumulation (KLMA_70185_cycle_accumulation)
   KLMA_70185_M9_misf → KLMA_70185_M9_misf2  (endoplasmic reticulum)

7777. KLMA 70185 M8 GLNG Golgi N linked glycosylation I sec ManI complex (KLMA_70185_GLNG_Golgi_N_linked_glycosylation_I_sec_ManI_complex)
   3 H2O[Golgi] + KLMA 70185 M8[Golgi] → 3 D-mannose[Golgi] + KLMA 70185 M8 M5[Golgi]  (Golgi)

7778. KLMA 70185 M8 GLNG Golgi N linked glycosylation II sec ManII complex (KLMA_70185_GLNG_Golgi_N_linked_glycosylation_II_sec_ManII_complex)
   H2O[Golgi] + KLMA 70185 M8 M5[Golgi] → D-mannose[Golgi] + KLMA 70185 M8 M3[Golgi]  (Golgi)

7779. KLMA 70185 M8 GLNG Golgi N linked glycosylation III sec GnTI complex (KLMA_70185_GLNG_Golgi_N_linked_glycosylation_III_sec_GnTI_complex)
   UDP-N-acetyl-alpha-D-glucosamine[Golgi] + KLMA 70185 M8 M3[Golgi] → UDP[Golgi] + H+[Golgi] + KLMA 70185 M8 GNG M3GNA3[Golgi]  (Golgi)

7780. KLMA 70185 M8 GLNG Golgi N linked glycosylation II sec GnTII complex (KLMA_70185_GLNG_Golgi_N_linked_glycosylation_II_sec_GnTII_complex)
   UDP-N-acetyl-alpha-D-glucosamine[Golgi] + KLMA 70185 M8 GNG M3GNA3[Golgi] → UDP[Golgi] + H+[Golgi] + KLMA 70185 M8 GNG M3GNA4[Golgi]  (Golgi)

7781. KLMA 70185 M8 GLNG Golgi N linked glycosylation II sec GalT complex (KLMA_70185_GLNG_Golgi_N_linked_glycosylation_II_sec_GalT_complex)
   2 UDP-D-galactose[Golgi] + KLMA 70185 M8 GNG M3GNA4[Golgi] → 2 UDP[Golgi] + KLMA 70185 M8 GNG M3GNA4G2[Golgi]  (Golgi)

7782. KLMA 70185 M8 GLNG Golgi N linked glycosylation II sec SiaT complex (KLMA_70185_GLNG_Golgi_N_linked_glycosylation_II_sec_SiaT_complex)
   2 CMP-N-acetylneuraminate[Golgi] + KLMA 70185 M8 GNG M3GNA4G2[Golgi] → 2 CMP[Golgi] + KLMA 70185 M8 GNG M3GNA4G2S2[Golgi]  (Golgi)

7783. KLMA_70185_M8_GNG_M3GNA4G2S2 Mature (KLMA_70185_Mature)
   KLMA 70185 M8 GNG M3GNA4G2S2[Golgi] → KLMA 70185 M8 GNG M3GNA4G2S2 mature[Golgi]  (Golgi)

7784. KLMA_70186_ERAD2B
   KLMA_70186_misf → KLMA_70186_misf_G1  (endoplasmic reticulum)

7785. KLMA_70186_ER no real function3 (KLMA_70186_ERAD3B)
   KLMA_70186_misf_G1 → KLMA_70186_misf_G2  (endoplasmic reticulum)

7786. KLMA_70186_ER no real function4 (KLMA_70186_ERAD4B)
   KLMA_70186_misf_G2 → KLMA_70186_misf_G3  (endoplasmic reticulum)

7787. KLMA 70186 GPImisfoldII (KLMA_70186_ERAD5B)
   KLMA_70186_misf_G3 → KLMA_70186_misf_G4  (endoplasmic reticulum)

7788. KLMA_70186_Survaliancecplx formation of misfoled protein_Yos9p_Hrd3p_Hrd1p_Usa1p_Der1p (KLMA_70186_ERADL_sec_Cue1p_Ubc6p_Ubc7p_Yos9p_Hrd1p_Hrd3p_Der1p_Usa1p_complex)
   KLMA_70186_misf_G4 → KLMA_70186_misf_G5  (endoplasmic reticulum)

7789. KLMA 70186 ERAD sec Dsk2p Rad23p Uba1p complex (KLMA_70186_ERAD7C_sec_Dsk2p_Rad23p_Uba1p_complex)
   KLMA 70186 misf G6 → KLMA 70186 misfolding  (cytoplasm)

7790. KLMA_70186_degradation_misfolding_c
   KLMA 70186 misfolding → KLMA 70186 subunit  (cytoplasm)

7791. r_KLMA_70186_subunit_degradation
   674 ATP + 674 H2O + KLMA 70186 subunit → 674 H+ + 674 ADP + 674 phosphate + 48 L-glycine + 37 L-serine + 22 L-glutamate + 8 L-glutamine + 15 L-aspartate + 49 L-alanine + 25 L-asparagine + 15 L-arginine + 28 L-threonine + 14 L-cysteine + 14 L-tryptophan + 14 L-methionine + 47 L-leucine + 37 L-valine + 42 L-isoleucine + 20 L-lysine + 17 L-proline + 6 L-histidine + 40 L-phenylalanine + 22 L-tyrosine  (cytoplasm)

7792. KLMA_70186_cycle_accumulation
   KLMA_70186_misf → KLMA_70186_misf2  (endoplasmic reticulum)

7793. KLMA_70186 Mature (KLMA_70186_Mature)
   KLMA_70186[Golgi] → KLMA 70186 mature[Golgi]  (Golgi)

7794. KLMA 70191 OG M1 M9 ERAD2B (KLMA_70191_ERAD2B)
   KLMA_70191_OG_M1_M9_misf → KLMA_70191_OG_M1_M9_misf_G1  (endoplasmic reticulum)

7795. KLMA 70191 OG M1 M9 GPImisfoldII (KLMA_70191_ERAD5B)
   KLMA_70191_OG_M1_M9_misf_G3 → KLMA_70191_OG_M1_M9_misf_G4  (endoplasmic reticulum)